Cardiolipin Biosynthesis CL(18:1(9Z)/22:5(7Z,10Z,13Z,16Z,19Z)/20:2(11Z,14Z)/22:6(4Z,7Z,10Z,13Z,16Z,19Z)) (SMP0216179, PW217872)

Organism: Homo sapiens
Category: Metabolite Pathway / Metabolic

Summary
Cardiolipin (CL) is an important component of the inner mitochondrial membrane where it constitutes about 20% of the total lipid composition. It is essential for the optimal function of numerous enzymes that are involved in mitochondrial energy metabolism (Wikipedia). Cardiolipin biosynthesis occurs mainly in the mitochondria, but there also exists an alternative synthesis route for CDP-diacylglycerol that takes place in the endoplasmic reticulum. This second route may supplement this pathway. All membrane-localized enzymes are coloured dark green in the image. First, dihydroxyacetone phosphate (or glycerone phosphate) from glycolysis is used by the cytosolic enzyme glycerol-3-phosphate dehydrogenase [NAD(+)] to synthesize sn-glycerol 3-phosphate. Second, the mitochondrial outer membrane enzyme glycerol-3-phosphate acyltransferase esterifies an acyl-group to the sn-1 position of sn-glycerol 3-phosphate to form 1-acyl-sn-glycerol 3-phosphate (lysophosphatidic acid or LPA). Third, the enzyme 1-acyl-sn-glycerol-3-phosphate acyltransferase converts LPA into phosphatidic acid (PA or 1,2-diacyl-sn-glycerol 3-phosphate) by esterifying an acyl-group to the sn-2 position of the glycerol backbone. PA is then transferred to the inner mitochondrial membrane to continue cardiolipin synthesis. Fourth, magnesium-dependent phosphatidate cytidylyltransferase catalyzes the conversion of PA into CDP-diacylglycerol. Fifth, CDP-diacylglycerol--glycerol-3-phosphate 3-phosphatidyltransferase synthesizes phosphatidylglycerophosphate (PGP). Sixth, phosphatidylglycerophosphatase and protein-tyrosine phosphatase dephosphorylates PGP to form phosphatidylglycerol (PG). Last, cardiolipin synthase catalyzes the synthesis of cardiolipin by transferring a phosphatidyl group from a second CDP-diacylglycerol to PG. It requires a divalent metal cation cofactor.

Proteins
Glycerol-3-phosphate dehydrogenase [NAD(+)], cytoplasmic (GPD1, P21695); 1-Acyl-sn-glycerol-3-phosphate acyltransferase epsilon (AGPAT5, Q9NUQ2); Phosphatidate cytidylyltransferase 2 (CDS2, O95674); CDP-diacylglycerol--glycerol-3-phosphate 3-phosphatidyltransferase, mitochondrial (PGS1, Q32NB8); Phosphatidylglycerophosphatase and protein-tyrosine phosphatase 1 (PTPMT1, Q8WUK0); Cardiolipin synthase (CRLS1, Q9UJA2); Glycerol-3-phosphate acyltransferase

Genes in the diagram
GPAM

Metabolites
CDP-DG(18:1(9Z)/22:5(7Z,10Z,13Z,16Z,19Z)); Clupanodonoyl-CoA; Coenzyme A; Cytidine monophosphate; Cytidine triphosphate; Dihydroxyacetone phosphate; Glycerol 3-phosphate; Hydrogen Ion; LysoPA(18:1(9Z)/0:0); NAD; NADH; Oleoyl-CoA; PA(18:1(9Z)/22:5(7Z,10Z,13Z,16Z,19Z)); PG(16:0/16:0); PGP(18:1(9Z)/22:5(7Z,10Z,13Z,16Z,19Z)); Phosphate; Pyrophosphate; Water

Reactions among these elements
1. Dihydroxyacetone phosphate + NADH => Glycerol 3-phosphate + NAD; enzyme: Glycerol-3-phosphate dehydrogenase [NAD(+)], cytoplasmic (GPD1)
2. Oleoyl-CoA + Glycerol 3-phosphate => Coenzyme A + LysoPA(18:1(9Z)/0:0); enzyme: Glycerol-3-phosphate acyltransferase (GPAM), glycerol-3-phosphate acyltransferase
3. LysoPA(18:1(9Z)/0:0) + Clupanodonoyl-CoA => PA(18:1(9Z)/22:5(7Z,10Z,13Z,16Z,19Z)) + Coenzyme A; enzyme: 1-Acyl-sn-glycerol-3-phosphate acyltransferase epsilon (AGPAT5)
4. Cytidine triphosphate + PA(18:1(9Z)/22:5(7Z,10Z,13Z,16Z,19Z)) => Pyrophosphate + CDP-DG(18:1(9Z)/22:5(7Z,10Z,13Z,16Z,19Z)); enzyme: Phosphatidate cytidylyltransferase 2 (CDS2)
5. CDP-DG(18:1(9Z)/22:5(7Z,10Z,13Z,16Z,19Z)) + Glycerol 3-phosphate => PGP(18:1(9Z)/22:5(7Z,10Z,13Z,16Z,19Z)) + Cytidine monophosphate; enzyme: CDP-diacylglycerol--glycerol-3-phosphate 3-phosphatidyltransferase, mitochondrial (PGS1)

References
PMID 16678169, PMID 21173190, PMID 22409430, PMID 18238778, PMID 24549054, PMID 7772607, PMID 14702039, PMID 17974005